Nucleotides in an organism or community that the file does not name
Subsystem of iEhep (maureencarey/paradigm), a genome-scale metabolic model of an organism or community that the file does not name. It holds 9 reactions and 3 genes.
The model file names no subsystems; reactions are grouped by the subsystem or pathway that their identifiers have in BiGG, VMH, KEGG or MetaCyc, so a group may be only a fragment of its pathway.

reaction | equation | compartment | EC | gene rule | PMID
Adenylate kinase | CMP + CTP → 2 CDP | cytoplasm | - | - | -
Nucleoside-diphosphate kinase (ATP dIDP) | ATP + DIDP; 2'-deoxyinosine-5'-diphosphate(3-) → ADP + DITP(4-) | cytoplasm | 2.7.4.6 | - | -
Adenylate kinase (d form) | DAMP + DATP → 2 DADP | cytoplasm | - | - | -
Adenylate kinase | CTP + DCMP → CDP + DCDP | cytoplasm | - | - | -
Nucleoside-diphosphatase (IDP), extracellular | H2O + IDP → H+ + IMP + Phosphate | extracellular | 3.6.1.64, 3.6.1.6, 3.6.1.5 | EHP00_985 or EHP00_836 | -
IDP-apyrase | H2O + IDP → H+ + IMP + Phosphate | cytoplasm | 3.6.1.64, 3.6.1.6, 3.6.1.5 | EHP00_985 or EHP00_836 | -
Dinucleosidetriphosphatase | P1,P3-Bis(5'-adenosyl) triphosphate + H2O → ADP + AMP + 2 H+ | cytoplasm | 3.6.1.29 | EHP00_847 | -
UMP kinase (dATP) | DATP + UMP → DADP + UDP | cytoplasm | - | - | -
UMP kinase (dCTP) | DCTP + UMP → DCDP + UDP | cytoplasm | - | - | -

Genes: EHP00_985, EHP00_836, EHP00_847